Transport in an organism or community that the file does not name
Subsystem of 6D02 (sirno/niche_expansion_data), a genome-scale metabolic model of an organism or community that the file does not name. It holds 81 reactions and 57 genes.
The model file names no subsystems; reactions are grouped by the subsystem or pathway that their identifiers have in BiGG, VMH, KEGG or MetaCyc, so a group may be only a fragment of its pathway.

1. 2  hydroxymethyl phenol transport inout via proton symport (2HXMPt6)
   H+ [extracellular space] + 2 Hydroxymethyl phenol [extracellular space] <-> H+ [cytosol] + 2 Hydroxymethyl phenol [cytosol]

2. 4-hydroxy-L-threonine transport (4HTHRtex)
   4-Hydroxy-L-threonine [extracellular space] <-> 4-Hydroxy-L-threonine [periplasm]
   Genes: SEED_fig_226_8_peg_1975

3. Adenosine transport in via proton symport (ADNt2)
   Adenosine [extracellular space] + H+ [extracellular space] -> Adenosine [cytosol] + H+ [cytosol]
   Genes: SEED_fig_226_8_peg_2312

4. L-alanine transport via ABC system (ALAabc)
   ATP [cytosol] + H2O [cytosol] + L-Alanine [extracellular space] -> ADP [cytosol] + L-Alanine [cytosol] + H+ [cytosol] + Phosphate [cytosol]
   Genes: SEED_fig_226_8_peg_1735 and SEED_fig_226_8_peg_1737 and SEED_fig_226_8_peg_1740

5. L aspartate reversible transport via proton symport (ASPt2r)
   L-Aspartate [extracellular space] + H+ [extracellular space] <-> L-Aspartate [cytosol] + H+ [cytosol]
   Genes: SEED_fig_226_8_peg_516

6. Cadminum transport out via antiport (CD2t4)
   Cadmium [cytosol] + H+ [extracellular space] + Potassium [extracellular space] -> H+ [cytosol] + Potassium [cytosol] + Cadmium [extracellular space]

7. Choline transport via ABC system (CHLabc)
   ATP [cytosol] + H2O [cytosol] + Choline [extracellular space] -> ADP [cytosol] + Choline [cytosol] + H+ [cytosol] + Phosphate [cytosol]
   Genes: SEED_fig_226_8_peg_3009

8. Citrate transport in via Ca complex (CITt14)
   Calcium [extracellular space] + Citrate [extracellular space] + H+ [extracellular space] -> Calcium [cytosol] + Citrate [cytosol] + H+ [cytosol]

9. L-carnitine transport via ABC system (CRNabc)
   ATP [cytosol] + H2O [cytosol] + L-Carnitine [extracellular space] -> ADP [cytosol] + L-Carnitine [cytosol] + H+ [cytosol] + Phosphate [cytosol]
   Genes: SEED_fig_226_8_peg_3009

10. Chromate transport out via proton antiport (CRO4t3)
   H+ [extracellular space] + Chromate [cytosol] -> H+ [cytosol] + Chromate [extracellular space]
   Genes: SEED_fig_226_8_peg_13

11. Copper export via ATPase (Cut1), EC 3.6.3.4
   ATP [cytosol] + Cu2+ [cytosol] + H2O [cytosol] -> ADP [cytosol] + H+ [cytosol] + Phosphate [cytosol] + Cu2+ [extracellular space]
   Genes: SEED_fig_226_8_peg_1315

12. Cytidine transport in via proton symport (CYTDt2)
   Cytidine [extracellular space] + H+ [extracellular space] -> Cytidine [cytosol] + H+ [cytosol]
   Genes: SEED_fig_226_8_peg_2312

13. Diacetyl transport out via proton antiport (DACTt3)
   H+ [extracellular space] + Diacetyl [cytosol] -> H+ [cytosol] + Diacetyl [extracellular space]

14. D-alanine transport via proton symport (DALAt2r)
   D-Alanine [extracellular space] + H+ [extracellular space] <-> D-Alanine [cytosol] + H+ [cytosol]
   Genes: SEED_fig_226_8_peg_2031

15. Dihydroxyacetone transport via facilitated diffusion (DHAt)
   Dihydroxyacetone [extracellular space] <-> Dihydroxyacetone [cytosol]

16. D-serine transport via proton symport (DSERt2)
   H+ [extracellular space] + D-Serine [extracellular space] <-> H+ [cytosol] + D-Serine [cytosol]
   Genes: SEED_fig_226_8_peg_2031

17. Iron (II) transport via ABC system (FE2abc)
   ATP [cytosol] + H2O [cytosol] + Fe2+ [extracellular space] -> ADP [cytosol] + Fe2+ [cytosol] + H+ [cytosol] + Phosphate [cytosol]
   Genes: SEED_fig_226_8_peg_742

18. Iron (III) transport via ABC system (FE3abc), EC 3.6.3.30
   ATP [cytosol] + H2O [cytosol] + Fe3+ [extracellular space] -> ADP [cytosol] + Fe3+ [cytosol] + H+ [cytosol] + Phosphate [cytosol]
   Genes: SEED_fig_226_8_peg_1344 or SEED_fig_226_8_peg_1345 or (SEED_fig_226_8_peg_1344 and SEED_fig_226_8_peg_1345)

19. Iron  III  dicitrate transport via ABC system (FEDCabc)
   ATP [cytosol] + H2O [cytosol] + 2 Citrate [extracellular space] + Fe3+ [extracellular space] -> ADP [cytosol] + 2 Citrate [cytosol] + Fe3+ [cytosol] + H+ [cytosol] + Phosphate [cytosol]
   Genes: SEED_fig_226_8_peg_3493

20. Folate transport via proton simport (FOLt)
   H+ [extracellular space] + Folate [extracellular space] <-> H+ [cytosol] + Folate [cytosol]

21. D-galactose transport via ABC system (GALabc), EC 3.6.3.17
   ATP [cytosol] + H2O [cytosol] + D-Galactose [extracellular space] -> ADP [cytosol] + D-Galactose [cytosol] + H+ [cytosol] + Phosphate [cytosol]
   Genes: SEED_fig_226_8_peg_3014

22. D galactose transport in via proton symport (GALt2)
   D-Galactose [extracellular space] + H+ [extracellular space] -> D-Galactose [cytosol] + H+ [cytosol]
   Genes: SEED_fig_226_8_peg_769

23. D-glucose transport via PEP:Pyr PTS (GLCpts)
   Phosphoenolpyruvate [cytosol] + D-Glucose [extracellular space] -> D-Glucose 6-phosphate [cytosol] + Pyruvate [cytosol]
   Genes: SEED_fig_226_8_peg_1024

24. L-glutamine transport via ABC system (GLNabc), EC 3.6.3.21
   ATP [cytosol] + H2O [cytosol] + L-Glutamine [extracellular space] -> ADP [cytosol] + L-Glutamine [cytosol] + H+ [cytosol] + Phosphate [cytosol]
   Genes: SEED_fig_226_8_peg_1780 or SEED_fig_226_8_peg_55 or SEED_fig_226_8_peg_709

25. L-glutamate transport via ABC system (GLUabc), EC 3.6.3.21
   ATP [cytosol] + H2O [cytosol] + L-Glutamate [extracellular space] -> ADP [cytosol] + L-Glutamate [cytosol] + H+ [cytosol] + Phosphate [cytosol]
   Genes: SEED_fig_226_8_peg_709

26. L glutamate transport via proton symport  reversible (GLUt2r)
   L-Glutamate [extracellular space] + H+ [extracellular space] <-> L-Glutamate [cytosol] + H+ [cytosol]
   Genes: SEED_fig_226_8_peg_516

27. Na+/glutamate symport (GLUt4)
   L-Glutamate [extracellular space] + Sodium [extracellular space] -> L-Glutamate [cytosol] + Sodium [cytosol]
   Genes: SEED_fig_226_8_peg_516

28. Glycine transport via ABC system (GLYabcpp)
   ATP [cytosol] + H2O [cytosol] + Glycine [periplasm] -> ADP [cytosol] + Glycine [cytosol] + H+ [cytosol] + Phosphate [cytosol]
   Genes: SEED_fig_226_8_peg_3109

29. Glycine betaine transport via ABC system (GLYBabc)
   ATP [cytosol] + H2O [cytosol] + Glycine betaine [extracellular space] -> ADP [cytosol] + Glycine betaine [cytosol] + H+ [cytosol] + Phosphate [cytosol]
   Genes: SEED_fig_226_8_peg_3009 or SEED_fig_226_8_peg_709

30. Glycine betaine transport via proton symport, reversible (GLYBt2r)
   Glycine betaine [extracellular space] + H+ [extracellular space] <-> Glycine betaine [cytosol] + H+ [cytosol]
   Genes: SEED_fig_226_8_peg_2931

31. Hexadecanoate transport via proton symport (HDCAt2)
   H+ [extracellular space] + Hexadecanoate (n-C16:0) [extracellular space] -> H+ [cytosol] + Hexadecanoate (n-C16:0) [cytosol]
   Genes: SEED_fig_226_8_peg_353

32. Hexadecanoate transport via proton symport (HDCAt2pp)
   H+ [periplasm] + Hexadecanoate (n-C16:0) [periplasm] -> H+ [cytosol] + Hexadecanoate (n-C16:0) [cytosol]
   Genes: SEED_fig_226_8_peg_1658 or SEED_fig_226_8_peg_353

33. Mercury transport (HGt)
   Hg2+ [extracellular space] <-> Hg2+ [cytosol]

34. L-histidine transport via ABC system (HISabc), EC 3.6.3.21
   ATP [cytosol] + H2O [cytosol] + L-Histidine [extracellular space] -> ADP [cytosol] + H+ [cytosol] + L-Histidine [cytosol] + Phosphate [cytosol]
   Genes: SEED_fig_226_8_peg_1967

35. Ydroxyphenylacetate transport in via proton symporter (HPACt2r)
   H+ [extracellular space] + 4-Hydroxyphenylacetate [extracellular space] <-> H+ [cytosol] + 4-Hydroxyphenylacetate [cytosol]

36. L-isoleucine transport via ABC system (ILEabc)
   ATP [cytosol] + H2O [cytosol] + L-Isoleucine [extracellular space] -> ADP [cytosol] + H+ [cytosol] + L-Isoleucine [cytosol] + Phosphate [cytosol]
   Genes: SEED_fig_226_8_peg_1735 and SEED_fig_226_8_peg_1737 and SEED_fig_226_8_peg_1740

37. Inositol transport in via ABC transport (INSTabc)
   ATP [cytosol] + H2O [cytosol] + Myo-Inositol [extracellular space] -> ADP [cytosol] + H+ [cytosol] + Myo-Inositol [cytosol] + Phosphate [cytosol]
   Genes: SEED_fig_226_8_peg_3009

38. Inositol transport in via proton symport (INSTt2)
   H+ [extracellular space] + Myo-Inositol [extracellular space] <-> H+ [cytosol] + Myo-Inositol [cytosol]

39. Potassium transport via uniport (facilitated diffusion) (Kt1)
   Potassium [extracellular space] -> Potassium [cytosol]
   Genes: SEED_fig_226_8_peg_835

40. Cysteate transport via ABC system (LCYSTabc)
   ATP [cytosol] + H2O [cytosol] + L-Cysteate [extracellular space] -> ADP [cytosol] + H+ [cytosol] + Phosphate [cytosol] + L-Cysteate [cytosol]
   Genes: SEED_fig_226_8_peg_2003

41. L-leucine transport via ABC system (LEUabc)
   ATP [cytosol] + H2O [cytosol] + L-Leucine [extracellular space] -> ADP [cytosol] + H+ [cytosol] + L-Leucine [cytosol] + Phosphate [cytosol]
   Genes: SEED_fig_226_8_peg_1735 and SEED_fig_226_8_peg_1737 and SEED_fig_226_8_peg_1740

42. L lysine transport out via proton antiport reversible (LYSt3r)
   L-Lysine [cytosol] + H+ [extracellular space] -> H+ [cytosol] + L-Lysine [extracellular space]
   Genes: SEED_fig_226_8_peg_3072

43. Malate HNa lactate antiporter (MALt10)
   L-Lactate [cytosol] + Sodium [cytosol] + 2 H+ [extracellular space] + L-Malate [extracellular space] -> 2 H+ [cytosol] + L-Malate [cytosol] + L-Lactate [extracellular space] + Sodium [extracellular space]
   Genes: SEED_fig_226_8_peg_1804

44. MALTHPabc
   ATP [cytosol] + H2O [cytosol] + Maltoheptaose [extracellular space] -> ADP [cytosol] + H+ [cytosol] + Maltoheptaose [cytosol] + Phosphate [cytosol]

45. L-methionine transport via ABC system (METabc)
   ATP [cytosol] + H2O [cytosol] + L-Methionine [extracellular space] -> ADP [cytosol] + H+ [cytosol] + L-Methionine [cytosol] + Phosphate [cytosol]
   Genes: SEED_fig_226_8_peg_3102 or SEED_fig_226_8_peg_3477

46. L methionine S oxide transport via ABC system (METSabc)
   ATP [cytosol] + H2O [cytosol] + L Methionine S oxide [extracellular space] -> ADP [cytosol] + H+ [cytosol] + Phosphate [cytosol] + L Methionine S oxide [cytosol]
   Genes: SEED_fig_226_8_peg_3477

47. L methionine R oxide transport via ABC system (METSRabc)
   ATP [cytosol] + H2O [cytosol] + L methionine R oxide [extracellular space] -> ADP [cytosol] + H+ [cytosol] + Phosphate [cytosol] + L methionine R oxide [cytosol]
   Genes: SEED_fig_226_8_peg_3477

48. Magnesium transport in/out via permease (no H+) (MGt5)
   Magnesium [extracellular space] -> Magnesium [cytosol]
   Genes: SEED_fig_226_8_peg_720

49. Manganese transport via ABC system (MNabc), EC 3.6.3.35
   ATP [cytosol] + H2O [cytosol] + Mn2+ [extracellular space] -> ADP [cytosol] + H+ [cytosol] + Mn2+ [cytosol] + Phosphate [cytosol]
   Genes: SEED_fig_226_8_peg_1464

50. Methanesulfonate transport via ABC system (MSO3abc)
   ATP [cytosol] + H2O [cytosol] + Methanesulfonate [extracellular space] -> ADP [cytosol] + H+ [cytosol] + Methanesulfonate [cytosol] + Phosphate [cytosol]
   Genes: SEED_fig_226_8_peg_2003

51. NADH: quinone oxidoreductas, NQR-type (NADHNQR)
   4 H+ [cytosol] + Sodium [cytosol] + NADH [cytosol] + Ubiquinone-8 [cytosol] -> NAD+ [cytosol] + Ubiquinol-8 [cytosol] + 3 H+ [periplasm] + Sodium [periplasm]
   Genes: SEED_fig_226_8_peg_958 and SEED_fig_226_8_peg_959 and SEED_fig_226_8_peg_960 and SEED_fig_226_8_peg_961 and SEED_fig_226_8_peg_962 and SEED_fig_226_8_peg_963

52. Sodium proton antiporter (H:NA is 2) (NAt3_2)
   Sodium [cytosol] + 2 H+ [extracellular space] -> 2 H+ [cytosol] + Sodium [extracellular space]
   Genes: SEED_fig_226_8_peg_169 or SEED_fig_226_8_peg_455

53. Ammonia ireversible transport (periplasm) (NH4tpp_1)
   H+ [periplasm] + Ammonium [periplasm] -> H+ [cytosol] + Ammonium [cytosol]
   Genes: SEED_fig_226_8_peg_3472

54. Nickel transport via ABC system (NIabc), EC 3.6.3.24
   ATP [cytosol] + H2O [cytosol] + Nickel [extracellular space] -> ADP [cytosol] + H+ [cytosol] + Nickel [cytosol] + Phosphate [cytosol]
   Genes: SEED_fig_226_8_peg_2650

55. Octadecanoate transport via proton symport (OCDCAt2)
   H+ [extracellular space] + Octadecanoate (n-C18:0) [extracellular space] -> H+ [cytosol] + Octadecanoate (n-C18:0) [cytosol]
   Genes: SEED_fig_226_8_peg_353

56. Octadecanoate transport via proton symport (OCDCAt2pp)
   H+ [periplasm] + Octadecanoate (n-C18:0) [periplasm] -> H+ [cytosol] + Octadecanoate (n-C18:0) [cytosol]
   Genes: SEED_fig_226_8_peg_1632

57. Octadecenoate transport via proton symport (OCDCEAt2pp)
   H+ [periplasm] + Octadecenoate (n-C18:1) [periplasm] -> H+ [cytosol] + Octadecenoate (n-C18:1) [cytosol]
   Genes: SEED_fig_226_8_peg_1632

58. PACt2r
   H+ [extracellular space] + Phenylacetic acid [extracellular space] <-> H+ [cytosol] + Phenylacetic acid [cytosol]

59. Pdima translocase (PDIMAT)
   Phthiocerol dimycocerosate A (Mtb) [cytosol] -> Phthiocerol dimycocerosate A (Mtb) [extracellular space]

60. Phosphate transport in/out via three Na+ symporter (PIt7)
   3 Sodium [extracellular space] + Phosphate [extracellular space] -> 3 Sodium [cytosol] + Phosphate [cytosol]
   Genes: SEED_fig_226_8_peg_2923

61. L-proline transport via ABC system (PROabc)
   ATP [cytosol] + H2O [cytosol] + L-Proline [extracellular space] -> ADP [cytosol] + H+ [cytosol] + Phosphate [cytosol] + L-Proline [cytosol]
   Genes: SEED_fig_226_8_peg_3009 or SEED_fig_226_8_peg_709

62. Putrescine transport via ABC system (PTRCabc), EC 3.6.3.31
   ATP [cytosol] + H2O [cytosol] + Putrescine [extracellular space] -> ADP [cytosol] + H+ [cytosol] + Phosphate [cytosol] + Putrescine [cytosol]
   Genes: SEED_fig_226_8_peg_2650 or SEED_fig_226_8_peg_3009

63. Ferredoxin:NAD oxidoreductase ( 2 protons traslocation) (RNF)
   3 H+ [cytosol] + NAD+ [cytosol] + Ferredoxin (reduced form 4:2) [cytosol] -> NADH [cytosol] + 2 H+ [extracellular space] + Ferredoxin (oxidized form 4:2) [cytosol]
   Genes: SEED_fig_226_8_peg_2774 and SEED_fig_226_8_peg_2775 and SEED_fig_226_8_peg_2776 and SEED_fig_226_8_peg_2777 and SEED_fig_226_8_peg_2778 and SEED_fig_226_8_peg_2779

64. L-serine transport via ABC system (periplasm) (SERabcpp)
   ATP [cytosol] + H2O [cytosol] + L-Serine [periplasm] -> ADP [cytosol] + H+ [cytosol] + Phosphate [cytosol] + L-Serine [cytosol]
   Genes: SEED_fig_226_8_peg_3109

65. Sulfate transport in via proton symport (SO4t2)
   H+ [extracellular space] + Sulfate [extracellular space] -> H+ [cytosol] + Sulfate [cytosol]
   Genes: SEED_fig_226_8_peg_1888

66. Spermidine transport via ABC system (SPMDabc), EC 3.6.3.31
   ATP [cytosol] + H2O [cytosol] + Spermidine [extracellular space] -> ADP [cytosol] + H+ [cytosol] + Phosphate [cytosol] + Spermidine [cytosol]
   Genes: SEED_fig_226_8_peg_2650 or SEED_fig_226_8_peg_3009

67. Sulfur diffusion (St)
   Sulfur [extracellular space] <-> Sulfur [cytosol]
   Genes: none (spontaneous)

68. Sulfate transport via ABC system (SULabc), EC 3.6.3.25
   ATP [cytosol] + H2O [cytosol] + Sulfate [extracellular space] -> ADP [cytosol] + H+ [cytosol] + Phosphate [cytosol] + Sulfate [cytosol]
   Genes: SEED_fig_226_8_peg_709 or (SEED_fig_226_8_peg_483 and SEED_fig_226_8_peg_709)

69. Taurine transport via ABC system (TAURabc), EC 3.6.3.36
   ATP [cytosol] + H2O [cytosol] + Taurine [extracellular space] -> ADP [cytosol] + H+ [cytosol] + Phosphate [cytosol] + Taurine [cytosol]
   Genes: SEED_fig_226_8_peg_2003

70. Thiamine transport via ABC system (THMabc)
   ATP [cytosol] + H2O [cytosol] + Thiamin [extracellular space] -> ADP [cytosol] + H+ [cytosol] + Phosphate [cytosol] + Thiamin [cytosol]
   Genes: SEED_fig_226_8_peg_2003

71. Thymidine transport in via proton symport (THMDt2)
   H+ [extracellular space] + Thymidine [extracellular space] -> H+ [cytosol] + Thymidine [cytosol]
   Genes: SEED_fig_226_8_peg_2312

72. L threonine reversible transport via proton symport (THRt2r)
   H+ [extracellular space] + L-Threonine [extracellular space] <-> H+ [cytosol] + L-Threonine [cytosol]
   Genes: SEED_fig_226_8_peg_140

73. Thiosulfate transport via ABC system (TSULabc), EC 3.6.3.25
   ATP [cytosol] + H2O [cytosol] + Thiosulfate [extracellular space] -> ADP [cytosol] + H+ [cytosol] + Phosphate [cytosol] + Thiosulfate [cytosol]
   Genes: SEED_fig_226_8_peg_709

74. Tetradecanoate transport via proton symport (TTDCAt2)
   H+ [extracellular space] + Tetradecanoate (n-C14:0) [extracellular space] -> H+ [cytosol] + Tetradecanoate (n-C14:0) [cytosol]
   Genes: SEED_fig_226_8_peg_353

75. L-valine transport via ABC system (VALabc)
   ATP [cytosol] + H2O [cytosol] + L-Valine [extracellular space] -> ADP [cytosol] + H+ [cytosol] + Phosphate [cytosol] + L-Valine [cytosol]
   Genes: SEED_fig_226_8_peg_1735 and SEED_fig_226_8_peg_1737 and SEED_fig_226_8_peg_1740

76. D-xylose transport via ABC system (XYLabc)
   ATP [cytosol] + H2O [cytosol] + D-Xylose [extracellular space] -> ADP [cytosol] + H+ [cytosol] + Phosphate [cytosol] + D-Xylose [cytosol]
   Genes: SEED_fig_226_8_peg_3009

77. Zinc transport via ABC system (ZNabc), EC 3.6.3.5
   ATP [cytosol] + H2O [cytosol] + Zinc [extracellular space] -> ADP [cytosol] + H+ [cytosol] + Phosphate [cytosol] + Zinc [cytosol]
   Genes: SEED_fig_226_8_peg_1464 or SEED_fig_226_8_peg_1967

78. Acetoin transport via ABC system (ACTNabc)
   ATP [cytosol] + H2O [cytosol] + R Acetoin [extracellular space] -> ADP [cytosol] + H+ [cytosol] + Phosphate [cytosol] + R Acetoin [cytosol]
   Genes: SEED_fig_226_8_peg_1598 and SEED_fig_226_8_peg_1909

79. Acetoin efflux  via ABC system (ACTNabc1)
   ATP [cytosol] + H2O [cytosol] + R Acetoin [cytosol] -> ADP [cytosol] + H+ [cytosol] + Phosphate [cytosol] + R Acetoin [extracellular space]
   Genes: SEED_fig_226_8_peg_1598 and SEED_fig_226_8_peg_1909

80. D-ribose transport via ABC system (RIBabc), EC 3.6.3.17
   ATP [cytosol] + H2O [cytosol] + D-Ribose [extracellular space] -> ADP [cytosol] + H+ [cytosol] + Phosphate [cytosol] + D-Ribose [cytosol]
   Genes: SEED_fig_226_8_peg_3014 or SEED_fig_226_8_peg_791

81. D ribose transport out via ABC system (RIBabc1)
   ATP [cytosol] + H2O [cytosol] + D-Ribose [cytosol] -> ADP [cytosol] + H+ [cytosol] + Phosphate [cytosol] + D-Ribose [extracellular space]
   Genes: SEED_fig_226_8_peg_3014

Genes: SEED_fig_226_8_peg_1975, SEED_fig_226_8_peg_1598, SEED_fig_226_8_peg_1909, SEED_fig_226_8_peg_2312, SEED_fig_226_8_peg_1735, SEED_fig_226_8_peg_1737, SEED_fig_226_8_peg_1740, SEED_fig_226_8_peg_516, SEED_fig_226_8_peg_3009, SEED_fig_226_8_peg_13, SEED_fig_226_8_peg_1315, SEED_fig_226_8_peg_2031, SEED_fig_226_8_peg_742, SEED_fig_226_8_peg_1344, SEED_fig_226_8_peg_1345, SEED_fig_226_8_peg_3493, SEED_fig_226_8_peg_3014, SEED_fig_226_8_peg_769, SEED_fig_226_8_peg_1024, SEED_fig_226_8_peg_1780, SEED_fig_226_8_peg_55, SEED_fig_226_8_peg_709, SEED_fig_226_8_peg_3109, SEED_fig_226_8_peg_2931, SEED_fig_226_8_peg_353, SEED_fig_226_8_peg_1658, SEED_fig_226_8_peg_1967, SEED_fig_226_8_peg_835, SEED_fig_226_8_peg_2003, SEED_fig_226_8_peg_3072, SEED_fig_226_8_peg_1804, SEED_fig_226_8_peg_3102, SEED_fig_226_8_peg_3477, SEED_fig_226_8_peg_720, SEED_fig_226_8_peg_1464, SEED_fig_226_8_peg_958, SEED_fig_226_8_peg_959, SEED_fig_226_8_peg_960, SEED_fig_226_8_peg_961, SEED_fig_226_8_peg_962, SEED_fig_226_8_peg_963, SEED_fig_226_8_peg_169, SEED_fig_226_8_peg_455, SEED_fig_226_8_peg_3472, SEED_fig_226_8_peg_2650, SEED_fig_226_8_peg_1632, SEED_fig_226_8_peg_2923, SEED_fig_226_8_peg_791, SEED_fig_226_8_peg_2774, SEED_fig_226_8_peg_2775, SEED_fig_226_8_peg_2776, SEED_fig_226_8_peg_2777, SEED_fig_226_8_peg_2778, SEED_fig_226_8_peg_2779, SEED_fig_226_8_peg_1888, SEED_fig_226_8_peg_483, SEED_fig_226_8_peg_140